One subsystem of AGORA 1.03 Bacteroides ovatus SD CMC 3f, a genome-scale metabolic model of Bacteroides ovatus SD CMC 3f: 26 reactions and 40 genes.

- H2O + Salicin 6-phosphate → 2-(Hydroxymethyl)phenol + D-Glucose 6-phosphate in the cytosol. 6-phospho-beta-glucosidase (EC 3.2.1.86), no gene assigned.
- D-Glucose 6-phosphate ⇌ beta-D-glucose 6-phosphate in the cytosol. alpha-D-Glucose 6-phosphate ketol-isomerase (EC 5.1.3.15, 5.3.1.9), encoded by 702443.3.peg.5284.
- beta-D-glucose 6-phosphate ⇌ D-Fructose 6-phosphate in the cytosol. beta-D-Glucose 6-phosphate ketol-isomerase (EC 5.3.1.9), encoded by 702443.3.peg.5284.
- ATP + D-Fructose 6-phosphate → ADP + D-Fructose 1,6-bisphosphate + H+ in the cytosol. Phosphofructokinase (EC 2.7.1.11), encoded by (702443.3.peg.1532 and 702443.3.peg.1533) or 702443.3.peg.367 or 702443.3.peg.499 or 702443.3.peg.5363.
- D-Fructose 1,6-bisphosphate ⇌ Dihydroxyacetone phosphate + Glyceraldehyde 3-phosphate in the cytosol. Fructose-Bisphosphate Aldolase (EC 4.1.2.13), encoded by 702443.3.peg.1538 or 702443.3.peg.4133 or 702443.3.peg.4182 or 702443.3.peg.503.
- Dihydroxyacetone phosphate ⇌ Glyceraldehyde 3-phosphate in the cytosol. Triose-Phosphate Isomerase (EC 5.3.1.1), encoded by 702443.3.peg.185 or 702443.3.peg.186.
- Glyceraldehyde 3-phosphate + NAD+ + phosphate ⇌ 3-Phospho-D-glyceroyl phosphate + H+ + NADH in the cytosol. Glyceraldehyde-3-Phosphate Dehydrogenase (EC 1.2.1.12, 1.2.1.59), encoded by 702443.3.peg.915.
- 3-Phospho-D-glycerate + ATP ⇌ 3-Phospho-D-glyceroyl phosphate + ADP in the cytosol. Phosphoglycerate Kinase (EC 2.7.2.3), encoded by 702443.3.peg.4152.
- D-Fructose 1,6-bisphosphate + H2O → D-Fructose 6-phosphate + phosphate in the cytosol. Fructose-Bisphosphatase (EC 3.1.3.11), encoded by 702443.3.peg.3317.
- D-Fructose 6-phosphate + Diphosphate → D-Fructose 1,6-bisphosphate + H+ + phosphate in the cytosol. Pyrophosphate--fructose 6-phosphate 1-phosphotransferase, beta subunit (EC 2.7.1.90), encoded by 702443.3.peg.1420.
- D-Glucose 6-phosphate ⇌ D-Fructose 6-phosphate in the cytosol. Glucose-6-Phosphate Isomerase (EC 5.3.1.9), encoded by 702443.3.peg.5284.
- beta D-Glucose 1-phosphate ⇌ beta-D-glucose 6-phosphate in the cytosol. phosphoglucomutase, encoded by 702443.3.peg.5281.
- D-Glucose 1-phosphate ⇌ D-Glucose 6-phosphate in the cytosol. Phosphoglucomutase (EC 5.4.2.2, 5.4.2.5, 5.4.2.8), encoded by 702443.3.peg.4050.
- acetate + ATP + CoA → Acetyl-CoA + AMP + Diphosphate in the cytosol. Acetyl Coenzyme A Synthetase (EC 6.2.1.1), encoded by 702443.3.peg.3910.
- S-Acetyldihydrolipoamide + CoA ⇌ Acetyl-CoA + dihydrolipoamide in the cytosol. pyruvate dehydrogenase (dihydrolipoamide) reversible (EC 2.3.1.12, 2.3.1.168), encoded by 702443.3.peg.1416.
- dihydrolipoamide + NAD+ → H+ + lipoamide + NADH in the cytosol. pyruvate dehydrogenase (dihydrolipoamide dehydrogenase), encoded by 702443.3.peg.1418 or 702443.3.peg.2685 or 702443.3.peg.3534 or 702443.3.peg.4046.
- H+ + lipoamide + pyruvate → S-Acetyldihydrolipoamide + CO2 in the cytosol. pyruvate dehydrogenase (lipoamide) (EC 1.2.4.1), no gene assigned.
- ethanol + NAD+ ⇌ acetaldehyde + H+ + NADH in the cytosol. alcohol dehydrogenase (ethanol) (EC 1.1.1.1, 1.1.1.71), encoded by 702443.3.peg.2101 or 702443.3.peg.673.
- D-Glycerate 2-phosphate ⇌ H2O + Phosphoenolpyruvate in the cytosol. Enolase (EC 4.2.1.11), encoded by 702443.3.peg.2279.
- ADP + H+ + Phosphoenolpyruvate → ATP + pyruvate in the cytosol. Pyruvate Kinase (EC 2.7.1.40), encoded by 702443.3.peg.3847.
- ATP + phosphate + pyruvate → AMP + H+ + Phosphoenolpyruvate + Diphosphate in the cytosol. Pyruvate,phosphate dikinase. (EC 2.7.9.1), encoded by 702443.3.peg.5243.
- beta D-glucose ⇌ D-glucose in the cytosol. aldose 1-epimerase (glucose), reversible, encoded by (702443.3.peg.1595 and 702443.3.peg.2021) or 702443.3.peg.1599.
- ATP + D-glucose → ADP + D-Glucose 6-phosphate + H+ in the cytosol. Hexokinase (D-Glucose:ATP) (EC 2.7.1.1, 2.7.1.2), encoded by 702443.3.peg.3232 or 702443.3.peg.4854 or 702443.3.peg.5299 or 702443.3.peg.5435.
- ATP + beta D-glucose → ADP + beta-D-glucose 6-phosphate + H+ in the cytosol. ATPD-glucose 6-phosphotransferase, encoded by 702443.3.peg.3232 or 702443.3.peg.4854 or (702443.3.peg.5299 and 702443.3.peg.5435).
- ATP + D-Tagatose 6-phosphate → ADP + H+ + D-Tagatose 1,6-biphosphate in the cytosol. Phosphofructokinase (EC 2.7.1.11, 2.7.1.144, 2.7.1.56), encoded by (702443.3.peg.1532 and 702443.3.peg.1533) or 702443.3.peg.367 or 702443.3.peg.499 or 702443.3.peg.5363.
- D-Glycerate 2-phosphate ⇌ 3-Phospho-D-glycerate in the cytosol. Phosphoglycerate Mutase (EC 5.4.2.1, 5.4.2.11, 5.4.2.12), encoded by 702443.3.peg.1537 or 702443.3.peg.1947 or 702443.3.peg.4181 or 702443.3.peg.502.

Subsystem: Glycolysis/gluconeogenesis